One subsystem of lane122s000606_bin.2.s (franciscozorrilla/soil_auxo), a genome-scale metabolic model of an organism or community that the file does not name: 3 reactions and 1 gene.
The model file names no subsystems; reactions are grouped by the subsystem or pathway that their identifiers have in BiGG, VMH, KEGG or MetaCyc, so a group may be only a fragment of its pathway.

- Acetyl-CoA + H2O + 2,3,4,5-Tetrahydrodipicolinate <=> CoA + N-Acetyl-L-2-amino-6-oxopimelate in the cytosol. L-2,3,4,5-tetrahydrodipicolinate N2-acetyltransferase (EC 2.3.1.-, 2.3.1.89), no gene assigned.
- L-Glutamate + N-Acetyl-L-2-amino-6-oxopimelate <=> 2-Oxoglutarate + N6-Acetyl-LL-2,6-diaminoheptanedioate in the cytosol. E N-acetyl-L,L-diaminopimelate aminotransferase (EC 2.6.1.-), encoded by NODE_551_length_2621_cov_1_867925_2.
- H2O + N6-Acetyl-LL-2,6-diaminoheptanedioate <=> LL-2,6-Diaminoheptanedioate + Acetate in the cytosol. N-acetyl-L,L-diaminopimelate deacetylase (EC 3.5.1.47), no gene assigned.

Subsystem: Lysine biosynthesis